Pathway: Arachidonic acid metabolism - Alteromonas mediterranea U4
KEGG pathway amal00590
Organism: Alteromonas mediterranea U4 (Prokaryotes > Bacteria > other Gammaproteobacteria > Alteromonas)
Genes are placed on KEGG's reference pathway by orthology. The organism may not use every step.
Class: Metabolism > Lipid metabolism

[Reactions]
- Phosphatidylcholine <=> Arachidonate. Phosphatidylcholine + H2O <=> 1-Acyl-sn-glycero-3-phosphocholine + Arachidonate (R01317, EC 3.1.1.4). Catalysed by phospholipase A1/A2: I607_12910; TAG lipase / steryl ester hydrolase / phospholipase A2 / LPA acyltransferase: I607_12140.
- Leukotriene A4 => Leukotriene B4. Leukotriene A4 + H2O <=> Leukotriene B4 (R03057, EC 3.3.2.6). Catalysed by leukotriene-A4 hydrolase: I607_04085.
